Transport, Inner Membrane in Bifidobacterium actinocoloniiforme DSM 22766
Subsystem of KBase model GCF_001263395.1, a genome-scale metabolic model of Bifidobacterium actinocoloniiforme DSM 22766. It holds 11 reactions and 18 genes.
The model file names no subsystems; reactions are grouped by the subsystem or pathway that their identifiers have in BiGG, VMH, KEGG or MetaCyc, so a group may be only a fragment of its pathway.

- H2O [cytosol] + ATP [cytosol] + L-Methionine [extracellular space] -> ADP [cytosol] + Phosphate [cytosol] + L-Methionine [cytosol] + H+ [cytosol]. nonpolar-amino-acid-transporting ATPase (EC 3.6.3.22), encoded by AB656_RS03830 and AB656_RS03835.
- H2O [cytosol] + ATP [cytosol] + D-Methionine [extracellular space] -> ADP [cytosol] + Phosphate [cytosol] + H+ [cytosol] + D-Methionine [cytosol]. D-methionine transport via ABC system (EC 7.4.2.j), encoded by AB656_RS03830 and AB656_RS03835.
- H2O [cytosol] + ATP [cytosol] + L-Arabinose [extracellular space] -> ADP [cytosol] + Phosphate [cytosol] + H+ [cytosol] + L-Arabinose [cytosol]. L-arabinose transport via ABC system, encoded by (AB656_RS02110 and AB656_RS06280 and AB656_RS05945 and AB656_RS06285 and AB656_RS05940) or (AB656_RS03125 and AB656_RS03405) or (AB656_RS03120 and AB656_RS03400) or (AB656_RS03115 and AB656_RS03395).
- H2O [cytosol] + ATP [cytosol] + Amylotriose [extracellular space] -> ADP [cytosol] + Phosphate [cytosol] + H+ [cytosol] + Amylotriose [cytosol]. ATP phosphohydrolase (disaccharide-importing) (EC 3.6.3.18), encoded by AB656_RS05615.
- H2O [cytosol] + ATP [cytosol] + Maltose [extracellular space] -> ADP [cytosol] + Phosphate [cytosol] + H+ [cytosol] + Maltose [cytosol]. Maltose-ABC transport (EC 3.6.3.18, 3.6.3.19, 3.A.1.1.-), encoded by AB656_RS05615 or (AB656_RS02110 and AB656_RS06280 and AB656_RS05945 and AB656_RS06285 and AB656_RS05940).
- Formate [extracellular space] + H+ [extracellular space] <-> Formate [cytosol] + H+ [cytosol]. formate transport in via proton symport, encoded by AB656_RS05880.
- Mn2+ [extracellular space] + H+ [extracellular space] -> Mn2+ [cytosol] + H+ [cytosol]. manganese transport in via proton symport (EC 2.A.55.-.-), encoded by AB656_RS04810.
- H2O [cytosol] + ATP [cytosol] + Maltohexaose [extracellular space] -> ADP [cytosol] + Phosphate [cytosol] + H+ [cytosol] + Maltohexaose [cytosol]. maltohexaose transport via ABC system, encoded by AB656_RS05615.
- H+ [extracellular space] + LACT [extracellular space] <-> H+ [cytosol] + LACT [cytosol]. Lactose transport via proton symport, encoded by AB656_RS00580.
- H2O [cytosol] + ATP [cytosol] + Thiamin [extracellular space] -> ADP [cytosol] + Phosphate [cytosol] + H+ [cytosol] + Thiamin [cytosol]. thiamine transport via ABC system (EC 7.6.2.p), encoded by AB656_RS03265.
- H2O [cytosol] + ATP [cytosol] + D-Glucose [extracellular space] -> ADP [cytosol] + Phosphate [cytosol] + D-Glucose [cytosol] + H+ [cytosol]. D-Glucose-ABC transport (EC 7.5.2.-), encoded by AB656_RS02110 and AB656_RS06280 and AB656_RS05945 and AB656_RS06285 and AB656_RS05940.

Genes: AB656_RS03830, AB656_RS03835, AB656_RS02110, AB656_RS06280, AB656_RS05945, AB656_RS06285, AB656_RS05940, AB656_RS03125, AB656_RS03405, AB656_RS03120, AB656_RS03400, AB656_RS03115, AB656_RS03395, AB656_RS05615, AB656_RS05880, AB656_RS04810, AB656_RS00580, AB656_RS03265